Lightreactions in an organism or community that the file does not name (part 10 of 21)
Subsystem of Model Exported from COBRA Toolbox (emilpaulitz/PCM), a genome-scale metabolic model of an organism or community that the file does not name. It holds 796 reactions and 101 genes.

512. photosystem II, EC 1.10.3.9
   2 H2O, water [chloroplast] + 4 H+, proton [chloroplast] + 4 Photon [chloroplast] + 2 Plastoquinone-9 [chloroplast] + 0.00851752 prot_G00051 [chloroplast] + 0.00847227 prot_G00218 [chloroplast] + 0.0043989 prot_G00343 [chloroplast] + 0.00585607 prot_G00358 [chloroplast] + 0.00354605 prot_G00440 [chloroplast] + 0.00411388 prot_G00501 [chloroplast] + 0.00334461 prot_G00683 [chloroplast] + 0.00747528 prot_G01167 [chloroplast] + 0.0106338 prot_G01359 [chloroplast] + 0.0033811 prot_G01577 [chloroplast] + 0.0170967 prot_G01602 [chloroplast] + 0.0118793 prot_G01611 [chloroplast] + 0.0254748 prot_G01667 [chloroplast] + 0.0144323 prot_P56761 [chloroplast] + 0.00342562 prot_P56779 [chloroplast] + 0.00150243 prot_P56781 [chloroplast] + 0.0025454 prot_P56782 [chloroplast] + 0.00239724 prot_P56790 [chloroplast] + 0.00163125 prot_P60129 [chloroplast] + 0.00139477 prot_P61839 [chloroplast] + 0.00161446 prot_P62095 [chloroplast] + 0.00152104 prot_P62100 [chloroplast] + 0.00138054 prot_P62109 [chloroplast] + 0.00172321 prot_P62113 [chloroplast] -> O2, oxygen [chloroplast] + 4 H+, proton [thylakoidLumen] + 2 Plastoquinol-9 [chloroplast]
   Genes: ATws_4_CG10030 and ATws_4_CG10290 and ATws_4_CG10720 and ATws_4_CG10820 and AtCg00070 and AtCg00080 and AtCg00220 and AtCg00270 and AtCg00300 and AtCg00550 and AtCg00560 and AtCg00570 and AtCg00580 and AtCg00690 and AtCg00700 and ATws_4_1G15590 and ATws_4_1G43070 and ATws_4_1G60760 and ATws_4_1G71530 and ATws_4_2G14110 and ATws_4_2G29430 and ATws_4_3G30190 and ATws_4_4G15270 and ATws_4_5G64980

513. photosystem II, EC 1.10.3.9
   2 H2O, water [chloroplast] + 4 H+, proton [chloroplast] + 4 Photon [chloroplast] + 2 Plastoquinone-9 [chloroplast] + 0.00851752 prot_G00051 [chloroplast] + 0.00847227 prot_G00218 [chloroplast] + 0.0043989 prot_G00343 [chloroplast] + 0.00585607 prot_G00358 [chloroplast] + 0.00354605 prot_G00440 [chloroplast] + 0.00411388 prot_G00501 [chloroplast] + 0.00334461 prot_G00683 [chloroplast] + 0.00747528 prot_G01167 [chloroplast] + 0.0106338 prot_G01359 [chloroplast] + 0.0170967 prot_G01574 [chloroplast] + 0.0118793 prot_G01611 [chloroplast] + 0.0033811 prot_G01625 [chloroplast] + 0.0254748 prot_G01667 [chloroplast] + 0.0144323 prot_P56761 [chloroplast] + 0.00342562 prot_P56779 [chloroplast] + 0.00150243 prot_P56781 [chloroplast] + 0.0025454 prot_P56782 [chloroplast] + 0.00239724 prot_P56790 [chloroplast] + 0.00163125 prot_P60129 [chloroplast] + 0.00139477 prot_P61839 [chloroplast] + 0.00161446 prot_P62095 [chloroplast] + 0.00152104 prot_P62100 [chloroplast] + 0.00138054 prot_P62109 [chloroplast] + 0.00172321 prot_P62113 [chloroplast] -> O2, oxygen [chloroplast] + 4 H+, proton [thylakoidLumen] + 2 Plastoquinol-9 [chloroplast]
   Genes: ATws_4_CG10030 and ATws_4_CG10290 and ATws_4_CG10710 and ATws_4_CG10830 and AtCg00070 and AtCg00080 and AtCg00220 and AtCg00270 and AtCg00300 and AtCg00550 and AtCg00560 and AtCg00570 and AtCg00580 and AtCg00690 and AtCg00700 and ATws_4_1G15590 and ATws_4_1G43070 and ATws_4_1G60760 and ATws_4_1G71530 and ATws_4_2G14110 and ATws_4_2G29430 and ATws_4_3G30190 and ATws_4_4G15270 and ATws_4_5G64980

514. photosystem II, EC 1.10.3.9
   2 H2O, water [chloroplast] + 4 H+, proton [chloroplast] + 4 Photon [chloroplast] + 2 Plastoquinone-9 [chloroplast] + 0.00851752 prot_G00051 [chloroplast] + 0.00847227 prot_G00218 [chloroplast] + 0.0043989 prot_G00343 [chloroplast] + 0.00585607 prot_G00358 [chloroplast] + 0.00354605 prot_G00440 [chloroplast] + 0.00411388 prot_G00501 [chloroplast] + 0.00334461 prot_G00683 [chloroplast] + 0.00747528 prot_G01167 [chloroplast] + 0.0106338 prot_G01359 [chloroplast] + 0.0254748 prot_G01565 [chloroplast] + 0.0170967 prot_G01574 [chloroplast] + 0.0118793 prot_G01575 [chloroplast] + 0.0033811 prot_G01577 [chloroplast] + 0.0144323 prot_P56761 [chloroplast] + 0.00342562 prot_P56779 [chloroplast] + 0.00150243 prot_P56781 [chloroplast] + 0.0025454 prot_P56782 [chloroplast] + 0.00239724 prot_P56790 [chloroplast] + 0.00163125 prot_P60129 [chloroplast] + 0.00139477 prot_P61839 [chloroplast] + 0.00161446 prot_P62095 [chloroplast] + 0.00152104 prot_P62100 [chloroplast] + 0.00138054 prot_P62109 [chloroplast] + 0.00172321 prot_P62113 [chloroplast] -> O2, oxygen [chloroplast] + 4 H+, proton [thylakoidLumen] + 2 Plastoquinol-9 [chloroplast]
   Genes: ATws_4_CG10180 and ATws_4_CG10240 and ATws_4_CG10710 and ATws_4_CG10720 and AtCg00070 and AtCg00080 and AtCg00220 and AtCg00270 and AtCg00300 and AtCg00550 and AtCg00560 and AtCg00570 and AtCg00580 and AtCg00690 and AtCg00700 and ATws_4_1G15590 and ATws_4_1G43070 and ATws_4_1G60760 and ATws_4_1G71530 and ATws_4_2G14110 and ATws_4_2G29430 and ATws_4_3G30190 and ATws_4_4G15270 and ATws_4_5G64980

515. photosystem II, EC 1.10.3.9
   2 H2O, water [chloroplast] + 4 H+, proton [chloroplast] + 4 Photon [chloroplast] + 2 Plastoquinone-9 [chloroplast] + 0.00851752 prot_G00051 [chloroplast] + 0.00847227 prot_G00218 [chloroplast] + 0.0043989 prot_G00343 [chloroplast] + 0.00585607 prot_G00358 [chloroplast] + 0.00354605 prot_G00440 [chloroplast] + 0.00411388 prot_G00501 [chloroplast] + 0.00334461 prot_G00683 [chloroplast] + 0.00747528 prot_G01167 [chloroplast] + 0.0106338 prot_G01359 [chloroplast] + 0.0170967 prot_G01588 [chloroplast] + 0.0118793 prot_G01611 [chloroplast] + 0.0033811 prot_G01625 [chloroplast] + 0.0254748 prot_G01672 [chloroplast] + 0.0144323 prot_P56761 [chloroplast] + 0.00342562 prot_P56779 [chloroplast] + 0.00150243 prot_P56781 [chloroplast] + 0.0025454 prot_P56782 [chloroplast] + 0.00239724 prot_P56790 [chloroplast] + 0.00163125 prot_P60129 [chloroplast] + 0.00139477 prot_P61839 [chloroplast] + 0.00161446 prot_P62095 [chloroplast] + 0.00152104 prot_P62100 [chloroplast] + 0.00138054 prot_P62109 [chloroplast] + 0.00172321 prot_P62113 [chloroplast] -> O2, oxygen [chloroplast] + 4 H+, proton [thylakoidLumen] + 2 Plastoquinol-9 [chloroplast]
   Genes: ATws_4_CG10030 and ATws_4_CG10400 and ATws_4_CG10590 and ATws_4_CG10830 and AtCg00070 and AtCg00080 and AtCg00220 and AtCg00270 and AtCg00300 and AtCg00550 and AtCg00560 and AtCg00570 and AtCg00580 and AtCg00690 and AtCg00700 and ATws_4_1G15590 and ATws_4_1G43070 and ATws_4_1G60760 and ATws_4_1G71530 and ATws_4_2G14110 and ATws_4_2G29430 and ATws_4_3G30190 and ATws_4_4G15270 and ATws_4_5G64980

516. photosystem II, EC 1.10.3.9
   2 H2O, water [chloroplast] + 4 H+, proton [chloroplast] + 4 Photon [chloroplast] + 2 Plastoquinone-9 [chloroplast] + 0.00851752 prot_G00051 [chloroplast] + 0.00847227 prot_G00218 [chloroplast] + 0.0043989 prot_G00343 [chloroplast] + 0.00585607 prot_G00358 [chloroplast] + 0.00354605 prot_G00440 [chloroplast] + 0.00411388 prot_G00501 [chloroplast] + 0.00334461 prot_G00683 [chloroplast] + 0.00747528 prot_G01167 [chloroplast] + 0.0106338 prot_G01359 [chloroplast] + 0.0254748 prot_G01565 [chloroplast] + 0.0118793 prot_G01575 [chloroplast] + 0.0170967 prot_G01588 [chloroplast] + 0.0033811 prot_G01625 [chloroplast] + 0.0144323 prot_P56761 [chloroplast] + 0.00342562 prot_P56779 [chloroplast] + 0.00150243 prot_P56781 [chloroplast] + 0.0025454 prot_P56782 [chloroplast] + 0.00239724 prot_P56790 [chloroplast] + 0.00163125 prot_P60129 [chloroplast] + 0.00139477 prot_P61839 [chloroplast] + 0.00161446 prot_P62095 [chloroplast] + 0.00152104 prot_P62100 [chloroplast] + 0.00138054 prot_P62109 [chloroplast] + 0.00172321 prot_P62113 [chloroplast] -> O2, oxygen [chloroplast] + 4 H+, proton [thylakoidLumen] + 2 Plastoquinol-9 [chloroplast]
   Genes: ATws_4_CG10180 and ATws_4_CG10240 and ATws_4_CG10590 and ATws_4_CG10830 and AtCg00070 and AtCg00080 and AtCg00220 and AtCg00270 and AtCg00300 and AtCg00550 and AtCg00560 and AtCg00570 and AtCg00580 and AtCg00690 and AtCg00700 and ATws_4_1G15590 and ATws_4_1G43070 and ATws_4_1G60760 and ATws_4_1G71530 and ATws_4_2G14110 and ATws_4_2G29430 and ATws_4_3G30190 and ATws_4_4G15270 and ATws_4_5G64980

517. photosystem II, EC 1.10.3.9
   2 H2O, water [chloroplast] + 4 H+, proton [chloroplast] + 4 Photon [chloroplast] + 2 Plastoquinone-9 [chloroplast] + 0.00851752 prot_G00051 [chloroplast] + 0.00847227 prot_G00218 [chloroplast] + 0.0043989 prot_G00343 [chloroplast] + 0.00585607 prot_G00358 [chloroplast] + 0.00354605 prot_G00440 [chloroplast] + 0.00411388 prot_G00501 [chloroplast] + 0.00334461 prot_G00683 [chloroplast] + 0.00747528 prot_G01167 [chloroplast] + 0.0106338 prot_G01359 [chloroplast] + 0.0118793 prot_G01554 [chloroplast] + 0.0170967 prot_G01574 [chloroplast] + 0.0033811 prot_G01577 [chloroplast] + 0.0254748 prot_G01667 [chloroplast] + 0.0144323 prot_P56761 [chloroplast] + 0.00342562 prot_P56779 [chloroplast] + 0.00150243 prot_P56781 [chloroplast] + 0.0025454 prot_P56782 [chloroplast] + 0.00239724 prot_P56790 [chloroplast] + 0.00163125 prot_P60129 [chloroplast] + 0.00139477 prot_P61839 [chloroplast] + 0.00161446 prot_P62095 [chloroplast] + 0.00152104 prot_P62100 [chloroplast] + 0.00138054 prot_P62109 [chloroplast] + 0.00172321 prot_P62113 [chloroplast] -> O2, oxygen [chloroplast] + 4 H+, proton [thylakoidLumen] + 2 Plastoquinol-9 [chloroplast]
   Genes: ATws_4_CG10110 and ATws_4_CG10290 and ATws_4_CG10710 and ATws_4_CG10720 and AtCg00070 and AtCg00080 and AtCg00220 and AtCg00270 and AtCg00300 and AtCg00550 and AtCg00560 and AtCg00570 and AtCg00580 and AtCg00690 and AtCg00700 and ATws_4_1G15590 and ATws_4_1G43070 and ATws_4_1G60760 and ATws_4_1G71530 and ATws_4_2G14110 and ATws_4_2G29430 and ATws_4_3G30190 and ATws_4_4G15270 and ATws_4_5G64980

518. photosystem II, EC 1.10.3.9
   2 H2O, water [chloroplast] + 4 H+, proton [chloroplast] + 4 Photon [chloroplast] + 2 Plastoquinone-9 [chloroplast] + 0.00851752 prot_G00051 [chloroplast] + 0.00847227 prot_G00218 [chloroplast] + 0.0043989 prot_G00343 [chloroplast] + 0.00585607 prot_G00358 [chloroplast] + 0.00354605 prot_G00440 [chloroplast] + 0.00411388 prot_G00501 [chloroplast] + 0.00334461 prot_G00683 [chloroplast] + 0.00747528 prot_G01167 [chloroplast] + 0.0106338 prot_G01359 [chloroplast] + 0.0118793 prot_G01554 [chloroplast] + 0.0033811 prot_G01577 [chloroplast] + 0.0170967 prot_G01588 [chloroplast] + 0.0254748 prot_G01672 [chloroplast] + 0.0144323 prot_P56761 [chloroplast] + 0.00342562 prot_P56779 [chloroplast] + 0.00150243 prot_P56781 [chloroplast] + 0.0025454 prot_P56782 [chloroplast] + 0.00239724 prot_P56790 [chloroplast] + 0.00163125 prot_P60129 [chloroplast] + 0.00139477 prot_P61839 [chloroplast] + 0.00161446 prot_P62095 [chloroplast] + 0.00152104 prot_P62100 [chloroplast] + 0.00138054 prot_P62109 [chloroplast] + 0.00172321 prot_P62113 [chloroplast] -> O2, oxygen [chloroplast] + 4 H+, proton [thylakoidLumen] + 2 Plastoquinol-9 [chloroplast]
   Genes: ATws_4_CG10110 and ATws_4_CG10400 and ATws_4_CG10590 and ATws_4_CG10720 and AtCg00070 and AtCg00080 and AtCg00220 and AtCg00270 and AtCg00300 and AtCg00550 and AtCg00560 and AtCg00570 and AtCg00580 and AtCg00690 and AtCg00700 and ATws_4_1G15590 and ATws_4_1G43070 and ATws_4_1G60760 and ATws_4_1G71530 and ATws_4_2G14110 and ATws_4_2G29430 and ATws_4_3G30190 and ATws_4_4G15270 and ATws_4_5G64980

519. photosystem II, EC 1.10.3.9
   2 H2O, water [chloroplast] + 4 H+, proton [chloroplast] + 4 Photon [chloroplast] + 2 Plastoquinone-9 [chloroplast] + 0.00851752 prot_G00051 [chloroplast] + 0.00847227 prot_G00218 [chloroplast] + 0.0043989 prot_G00343 [chloroplast] + 0.00585607 prot_G00358 [chloroplast] + 0.00354605 prot_G00440 [chloroplast] + 0.00411388 prot_G00501 [chloroplast] + 0.00334461 prot_G00683 [chloroplast] + 0.00747528 prot_G01167 [chloroplast] + 0.0106338 prot_G01359 [chloroplast] + 0.0118793 prot_G01554 [chloroplast] + 0.0170967 prot_G01588 [chloroplast] + 0.0033811 prot_G01625 [chloroplast] + 0.0254748 prot_G01667 [chloroplast] + 0.0144323 prot_P56761 [chloroplast] + 0.00342562 prot_P56779 [chloroplast] + 0.00150243 prot_P56781 [chloroplast] + 0.0025454 prot_P56782 [chloroplast] + 0.00239724 prot_P56790 [chloroplast] + 0.00163125 prot_P60129 [chloroplast] + 0.00139477 prot_P61839 [chloroplast] + 0.00161446 prot_P62095 [chloroplast] + 0.00152104 prot_P62100 [chloroplast] + 0.00138054 prot_P62109 [chloroplast] + 0.00172321 prot_P62113 [chloroplast] -> O2, oxygen [chloroplast] + 4 H+, proton [thylakoidLumen] + 2 Plastoquinol-9 [chloroplast]
   Genes: ATws_4_CG10110 and ATws_4_CG10290 and ATws_4_CG10590 and ATws_4_CG10830 and AtCg00070 and AtCg00080 and AtCg00220 and AtCg00270 and AtCg00300 and AtCg00550 and AtCg00560 and AtCg00570 and AtCg00580 and AtCg00690 and AtCg00700 and ATws_4_1G15590 and ATws_4_1G43070 and ATws_4_1G60760 and ATws_4_1G71530 and ATws_4_2G14110 and ATws_4_2G29430 and ATws_4_3G30190 and ATws_4_4G15270 and ATws_4_5G64980

520. photosystem II, EC 1.10.3.9
   2 H2O, water [chloroplast] + 4 H+, proton [chloroplast] + 4 Photon [chloroplast] + 2 Plastoquinone-9 [chloroplast] + 0.00851752 prot_G00051 [chloroplast] + 0.00847227 prot_G00218 [chloroplast] + 0.0043989 prot_G00343 [chloroplast] + 0.00585607 prot_G00358 [chloroplast] + 0.00354605 prot_G00440 [chloroplast] + 0.00411388 prot_G00501 [chloroplast] + 0.00334461 prot_G00683 [chloroplast] + 0.00747528 prot_G01167 [chloroplast] + 0.0106338 prot_G01359 [chloroplast] + 0.0254748 prot_G01565 [chloroplast] + 0.0033811 prot_G01577 [chloroplast] + 0.0170967 prot_G01602 [chloroplast] + 0.0118793 prot_G01611 [chloroplast] + 0.0144323 prot_P56761 [chloroplast] + 0.00342562 prot_P56779 [chloroplast] + 0.00150243 prot_P56781 [chloroplast] + 0.0025454 prot_P56782 [chloroplast] + 0.00239724 prot_P56790 [chloroplast] + 0.00163125 prot_P60129 [chloroplast] + 0.00139477 prot_P61839 [chloroplast] + 0.00161446 prot_P62095 [chloroplast] + 0.00152104 prot_P62100 [chloroplast] + 0.00138054 prot_P62109 [chloroplast] + 0.00172321 prot_P62113 [chloroplast] -> O2, oxygen [chloroplast] + 4 H+, proton [thylakoidLumen] + 2 Plastoquinol-9 [chloroplast]
   Genes: ATws_4_CG10030 and ATws_4_CG10240 and ATws_4_CG10720 and ATws_4_CG10820 and AtCg00070 and AtCg00080 and AtCg00220 and AtCg00270 and AtCg00300 and AtCg00550 and AtCg00560 and AtCg00570 and AtCg00580 and AtCg00690 and AtCg00700 and ATws_4_1G15590 and ATws_4_1G43070 and ATws_4_1G60760 and ATws_4_1G71530 and ATws_4_2G14110 and ATws_4_2G29430 and ATws_4_3G30190 and ATws_4_4G15270 and ATws_4_5G64980

521. photosystem II, EC 1.10.3.9
   2 H2O, water [chloroplast] + 4 H+, proton [chloroplast] + 4 Photon [chloroplast] + 2 Plastoquinone-9 [chloroplast] + 0.00851752 prot_G00051 [chloroplast] + 0.00847227 prot_G00218 [chloroplast] + 0.0043989 prot_G00343 [chloroplast] + 0.00585607 prot_G00358 [chloroplast] + 0.00354605 prot_G00440 [chloroplast] + 0.00411388 prot_G00501 [chloroplast] + 0.00334461 prot_G00683 [chloroplast] + 0.00721216 prot_G00953 [chloroplast] + 0.0106338 prot_G01359 [chloroplast] + 0.0118793 prot_G01581 [chloroplast] + 0.0170967 prot_G01588 [chloroplast] + 0.0033811 prot_G01625 [chloroplast] + 0.0254748 prot_G01667 [chloroplast] + 0.0144323 prot_P56761 [chloroplast] + 0.00342562 prot_P56779 [chloroplast] + 0.00150243 prot_P56781 [chloroplast] + 0.0025454 prot_P56782 [chloroplast] + 0.00239724 prot_P56790 [chloroplast] + 0.00163125 prot_P60129 [chloroplast] + 0.00139477 prot_P61839 [chloroplast] + 0.00161446 prot_P62095 [chloroplast] + 0.00152104 prot_P62100 [chloroplast] + 0.00138054 prot_P62109 [chloroplast] + 0.00172321 prot_P62113 [chloroplast] -> O2, oxygen [chloroplast] + 4 H+, proton [thylakoidLumen] + 2 Plastoquinol-9 [chloroplast]
   Genes: ATws_4_CG10290 and ATws_4_CG10590 and ATws_4_CG10830 and ATws_4_CG11260 and AtCg00070 and AtCg00080 and AtCg00220 and AtCg00270 and AtCg00300 and AtCg00550 and AtCg00560 and AtCg00570 and AtCg00580 and AtCg00690 and AtCg00700 and ATws_4_1G15590 and ATws_4_1G43070 and ATws_4_1G60760 and ATws_4_1G71530 and ATws_4_2G14110 and ATws_4_2G29430 and ATws_4_3G30190 and ATws_4_4G28450 and ATws_4_5G64980

522. photosystem II, EC 1.10.3.9
   2 H2O, water [chloroplast] + 4 H+, proton [chloroplast] + 4 Photon [chloroplast] + 2 Plastoquinone-9 [chloroplast] + 0.00851752 prot_G00051 [chloroplast] + 0.00847227 prot_G00218 [chloroplast] + 0.0043989 prot_G00343 [chloroplast] + 0.00585607 prot_G00358 [chloroplast] + 0.00354605 prot_G00440 [chloroplast] + 0.00411388 prot_G00501 [chloroplast] + 0.00334461 prot_G00683 [chloroplast] + 0.00747528 prot_G01167 [chloroplast] + 0.0106338 prot_G01359 [chloroplast] + 0.0254748 prot_G01565 [chloroplast] + 0.0170967 prot_G01574 [chloroplast] + 0.0118793 prot_G01611 [chloroplast] + 0.0033811 prot_G01625 [chloroplast] + 0.0144323 prot_P56761 [chloroplast] + 0.00342562 prot_P56779 [chloroplast] + 0.00150243 prot_P56781 [chloroplast] + 0.0025454 prot_P56782 [chloroplast] + 0.00239724 prot_P56790 [chloroplast] + 0.00163125 prot_P60129 [chloroplast] + 0.00139477 prot_P61839 [chloroplast] + 0.00161446 prot_P62095 [chloroplast] + 0.00152104 prot_P62100 [chloroplast] + 0.00138054 prot_P62109 [chloroplast] + 0.00172321 prot_P62113 [chloroplast] -> O2, oxygen [chloroplast] + 4 H+, proton [thylakoidLumen] + 2 Plastoquinol-9 [chloroplast]
   Genes: ATws_4_CG10030 and ATws_4_CG10240 and ATws_4_CG10710 and ATws_4_CG10830 and AtCg00070 and AtCg00080 and AtCg00220 and AtCg00270 and AtCg00300 and AtCg00550 and AtCg00560 and AtCg00570 and AtCg00580 and AtCg00690 and AtCg00700 and ATws_4_1G15590 and ATws_4_1G43070 and ATws_4_1G60760 and ATws_4_1G71530 and ATws_4_2G14110 and ATws_4_2G29430 and ATws_4_3G30190 and ATws_4_4G15270 and ATws_4_5G64980

523. photosystem II, EC 1.10.3.9
   2 H2O, water [chloroplast] + 4 H+, proton [chloroplast] + 4 Photon [chloroplast] + 2 Plastoquinone-9 [chloroplast] + 0.00851752 prot_G00051 [chloroplast] + 0.00847227 prot_G00218 [chloroplast] + 0.0043989 prot_G00343 [chloroplast] + 0.00585607 prot_G00358 [chloroplast] + 0.00354605 prot_G00440 [chloroplast] + 0.00411388 prot_G00501 [chloroplast] + 0.00334461 prot_G00683 [chloroplast] + 0.00747528 prot_G01167 [chloroplast] + 0.0106338 prot_G01359 [chloroplast] + 0.0118793 prot_G01575 [chloroplast] + 0.0033811 prot_G01577 [chloroplast] + 0.0170967 prot_G01588 [chloroplast] + 0.0254748 prot_G01667 [chloroplast] + 0.0144323 prot_P56761 [chloroplast] + 0.00342562 prot_P56779 [chloroplast] + 0.00150243 prot_P56781 [chloroplast] + 0.0025454 prot_P56782 [chloroplast] + 0.00239724 prot_P56790 [chloroplast] + 0.00163125 prot_P60129 [chloroplast] + 0.00139477 prot_P61839 [chloroplast] + 0.00161446 prot_P62095 [chloroplast] + 0.00152104 prot_P62100 [chloroplast] + 0.00138054 prot_P62109 [chloroplast] + 0.00172321 prot_P62113 [chloroplast] -> O2, oxygen [chloroplast] + 4 H+, proton [thylakoidLumen] + 2 Plastoquinol-9 [chloroplast]
   Genes: ATws_4_CG10180 and ATws_4_CG10290 and ATws_4_CG10590 and ATws_4_CG10720 and AtCg00070 and AtCg00080 and AtCg00220 and AtCg00270 and AtCg00300 and AtCg00550 and AtCg00560 and AtCg00570 and AtCg00580 and AtCg00690 and AtCg00700 and ATws_4_1G15590 and ATws_4_1G43070 and ATws_4_1G60760 and ATws_4_1G71530 and ATws_4_2G14110 and ATws_4_2G29430 and ATws_4_3G30190 and ATws_4_4G15270 and ATws_4_5G64980

524. photosystem II, EC 1.10.3.9
   2 H2O, water [chloroplast] + 4 H+, proton [chloroplast] + 4 Photon [chloroplast] + 2 Plastoquinone-9 [chloroplast] + 0.00851752 prot_G00051 [chloroplast] + 0.00847227 prot_G00218 [chloroplast] + 0.0043989 prot_G00343 [chloroplast] + 0.00585607 prot_G00358 [chloroplast] + 0.00354605 prot_G00440 [chloroplast] + 0.00411388 prot_G00501 [chloroplast] + 0.00334461 prot_G00683 [chloroplast] + 0.00747528 prot_G01167 [chloroplast] + 0.0106338 prot_G01359 [chloroplast] + 0.0118793 prot_G01554 [chloroplast] + 0.0254748 prot_G01565 [chloroplast] + 0.0170967 prot_G01574 [chloroplast] + 0.0033811 prot_G01577 [chloroplast] + 0.0144323 prot_P56761 [chloroplast] + 0.00342562 prot_P56779 [chloroplast] + 0.00150243 prot_P56781 [chloroplast] + 0.0025454 prot_P56782 [chloroplast] + 0.00239724 prot_P56790 [chloroplast] + 0.00163125 prot_P60129 [chloroplast] + 0.00139477 prot_P61839 [chloroplast] + 0.00161446 prot_P62095 [chloroplast] + 0.00152104 prot_P62100 [chloroplast] + 0.00138054 prot_P62109 [chloroplast] + 0.00172321 prot_P62113 [chloroplast] -> O2, oxygen [chloroplast] + 4 H+, proton [thylakoidLumen] + 2 Plastoquinol-9 [chloroplast]
   Genes: ATws_4_CG10110 and ATws_4_CG10240 and ATws_4_CG10710 and ATws_4_CG10720 and AtCg00070 and AtCg00080 and AtCg00220 and AtCg00270 and AtCg00300 and AtCg00550 and AtCg00560 and AtCg00570 and AtCg00580 and AtCg00690 and AtCg00700 and ATws_4_1G15590 and ATws_4_1G43070 and ATws_4_1G60760 and ATws_4_1G71530 and ATws_4_2G14110 and ATws_4_2G29430 and ATws_4_3G30190 and ATws_4_4G15270 and ATws_4_5G64980

525. photosystem II, EC 1.10.3.9
   2 H2O, water [chloroplast] + 4 H+, proton [chloroplast] + 4 Photon [chloroplast] + 2 Plastoquinone-9 [chloroplast] + 0.00851752 prot_G00051 [chloroplast] + 0.00847227 prot_G00218 [chloroplast] + 0.0043989 prot_G00343 [chloroplast] + 0.00585607 prot_G00358 [chloroplast] + 0.00354605 prot_G00440 [chloroplast] + 0.00411388 prot_G00501 [chloroplast] + 0.00334461 prot_G00683 [chloroplast] + 0.00747528 prot_G01167 [chloroplast] + 0.0106338 prot_G01359 [chloroplast] + 0.0118793 prot_G01554 [chloroplast] + 0.0254748 prot_G01565 [chloroplast] + 0.0170967 prot_G01588 [chloroplast] + 0.0033811 prot_G01625 [chloroplast] + 0.0144323 prot_P56761 [chloroplast] + 0.00342562 prot_P56779 [chloroplast] + 0.00150243 prot_P56781 [chloroplast] + 0.0025454 prot_P56782 [chloroplast] + 0.00239724 prot_P56790 [chloroplast] + 0.00163125 prot_P60129 [chloroplast] + 0.00139477 prot_P61839 [chloroplast] + 0.00161446 prot_P62095 [chloroplast] + 0.00152104 prot_P62100 [chloroplast] + 0.00138054 prot_P62109 [chloroplast] + 0.00172321 prot_P62113 [chloroplast] -> O2, oxygen [chloroplast] + 4 H+, proton [thylakoidLumen] + 2 Plastoquinol-9 [chloroplast]
   Genes: ATws_4_CG10110 and ATws_4_CG10240 and ATws_4_CG10590 and ATws_4_CG10830 and AtCg00070 and AtCg00080 and AtCg00220 and AtCg00270 and AtCg00300 and AtCg00550 and AtCg00560 and AtCg00570 and AtCg00580 and AtCg00690 and AtCg00700 and ATws_4_1G15590 and ATws_4_1G43070 and ATws_4_1G60760 and ATws_4_1G71530 and ATws_4_2G14110 and ATws_4_2G29430 and ATws_4_3G30190 and ATws_4_4G15270 and ATws_4_5G64980

526. photosystem II, EC 1.10.3.9
   2 H2O, water [chloroplast] + 4 H+, proton [chloroplast] + 4 Photon [chloroplast] + 2 Plastoquinone-9 [chloroplast] + 0.00851752 prot_G00051 [chloroplast] + 0.00847227 prot_G00218 [chloroplast] + 0.0043989 prot_G00343 [chloroplast] + 0.00585607 prot_G00358 [chloroplast] + 0.00354605 prot_G00440 [chloroplast] + 0.00411388 prot_G00501 [chloroplast] + 0.00334461 prot_G00683 [chloroplast] + 0.00747528 prot_G01167 [chloroplast] + 0.0106338 prot_G01359 [chloroplast] + 0.0170967 prot_G01574 [chloroplast] + 0.0033811 prot_G01577 [chloroplast] + 0.0118793 prot_G01611 [chloroplast] + 0.0254748 prot_G01667 [chloroplast] + 0.0144323 prot_P56761 [chloroplast] + 0.00342562 prot_P56779 [chloroplast] + 0.00150243 prot_P56781 [chloroplast] + 0.0025454 prot_P56782 [chloroplast] + 0.00239724 prot_P56790 [chloroplast] + 0.00163125 prot_P60129 [chloroplast] + 0.00139477 prot_P61839 [chloroplast] + 0.00161446 prot_P62095 [chloroplast] + 0.00152104 prot_P62100 [chloroplast] + 0.00138054 prot_P62109 [chloroplast] + 0.00172321 prot_P62113 [chloroplast] -> O2, oxygen [chloroplast] + 4 H+, proton [thylakoidLumen] + 2 Plastoquinol-9 [chloroplast]
   Genes: ATws_4_CG10030 and ATws_4_CG10290 and ATws_4_CG10710 and ATws_4_CG10720 and AtCg00070 and AtCg00080 and AtCg00220 and AtCg00270 and AtCg00300 and AtCg00550 and AtCg00560 and AtCg00570 and AtCg00580 and AtCg00690 and AtCg00700 and ATws_4_1G15590 and ATws_4_1G43070 and ATws_4_1G60760 and ATws_4_1G71530 and ATws_4_2G14110 and ATws_4_2G29430 and ATws_4_3G30190 and ATws_4_4G15270 and ATws_4_5G64980

527. photosystem II, EC 1.10.3.9
   2 H2O, water [chloroplast] + 4 H+, proton [chloroplast] + 4 Photon [chloroplast] + 2 Plastoquinone-9 [chloroplast] + 0.00851752 prot_G00051 [chloroplast] + 0.00847227 prot_G00218 [chloroplast] + 0.0043989 prot_G00343 [chloroplast] + 0.00585607 prot_G00358 [chloroplast] + 0.00354605 prot_G00440 [chloroplast] + 0.00411388 prot_G00501 [chloroplast] + 0.00334461 prot_G00683 [chloroplast] + 0.00747528 prot_G01167 [chloroplast] + 0.0106338 prot_G01359 [chloroplast] + 0.0033811 prot_G01577 [chloroplast] + 0.0170967 prot_G01588 [chloroplast] + 0.0118793 prot_G01611 [chloroplast] + 0.0254748 prot_G01672 [chloroplast] + 0.0144323 prot_P56761 [chloroplast] + 0.00342562 prot_P56779 [chloroplast] + 0.00150243 prot_P56781 [chloroplast] + 0.0025454 prot_P56782 [chloroplast] + 0.00239724 prot_P56790 [chloroplast] + 0.00163125 prot_P60129 [chloroplast] + 0.00139477 prot_P61839 [chloroplast] + 0.00161446 prot_P62095 [chloroplast] + 0.00152104 prot_P62100 [chloroplast] + 0.00138054 prot_P62109 [chloroplast] + 0.00172321 prot_P62113 [chloroplast] -> O2, oxygen [chloroplast] + 4 H+, proton [thylakoidLumen] + 2 Plastoquinol-9 [chloroplast]
   Genes: ATws_4_CG10030 and ATws_4_CG10400 and ATws_4_CG10590 and ATws_4_CG10720 and AtCg00070 and AtCg00080 and AtCg00220 and AtCg00270 and AtCg00300 and AtCg00550 and AtCg00560 and AtCg00570 and AtCg00580 and AtCg00690 and AtCg00700 and ATws_4_1G15590 and ATws_4_1G43070 and ATws_4_1G60760 and ATws_4_1G71530 and ATws_4_2G14110 and ATws_4_2G29430 and ATws_4_3G30190 and ATws_4_4G15270 and ATws_4_5G64980

528. photosystem II, EC 1.10.3.9
   2 H2O, water [chloroplast] + 4 H+, proton [chloroplast] + 4 Photon [chloroplast] + 2 Plastoquinone-9 [chloroplast] + 0.00851752 prot_G00051 [chloroplast] + 0.00847227 prot_G00218 [chloroplast] + 0.0043989 prot_G00343 [chloroplast] + 0.00585607 prot_G00358 [chloroplast] + 0.00354605 prot_G00440 [chloroplast] + 0.00411388 prot_G00501 [chloroplast] + 0.00334461 prot_G00683 [chloroplast] + 0.00747528 prot_G01167 [chloroplast] + 0.0106338 prot_G01359 [chloroplast] + 0.0170967 prot_G01588 [chloroplast] + 0.0118793 prot_G01611 [chloroplast] + 0.0033811 prot_G01625 [chloroplast] + 0.0254748 prot_G01667 [chloroplast] + 0.0144323 prot_P56761 [chloroplast] + 0.00342562 prot_P56779 [chloroplast] + 0.00150243 prot_P56781 [chloroplast] + 0.0025454 prot_P56782 [chloroplast] + 0.00239724 prot_P56790 [chloroplast] + 0.00163125 prot_P60129 [chloroplast] + 0.00139477 prot_P61839 [chloroplast] + 0.00161446 prot_P62095 [chloroplast] + 0.00152104 prot_P62100 [chloroplast] + 0.00138054 prot_P62109 [chloroplast] + 0.00172321 prot_P62113 [chloroplast] -> O2, oxygen [chloroplast] + 4 H+, proton [thylakoidLumen] + 2 Plastoquinol-9 [chloroplast]
   Genes: ATws_4_CG10030 and ATws_4_CG10290 and ATws_4_CG10590 and ATws_4_CG10830 and AtCg00070 and AtCg00080 and AtCg00220 and AtCg00270 and AtCg00300 and AtCg00550 and AtCg00560 and AtCg00570 and AtCg00580 and AtCg00690 and AtCg00700 and ATws_4_1G15590 and ATws_4_1G43070 and ATws_4_1G60760 and ATws_4_1G71530 and ATws_4_2G14110 and ATws_4_2G29430 and ATws_4_3G30190 and ATws_4_4G15270 and ATws_4_5G64980

529. photosystem II, EC 1.10.3.9
   2 H2O, water [chloroplast] + 4 H+, proton [chloroplast] + 4 Photon [chloroplast] + 2 Plastoquinone-9 [chloroplast] + 0.00851752 prot_G00051 [chloroplast] + 0.00847227 prot_G00218 [chloroplast] + 0.0043989 prot_G00343 [chloroplast] + 0.00585607 prot_G00358 [chloroplast] + 0.00354605 prot_G00440 [chloroplast] + 0.00411388 prot_G00501 [chloroplast] + 0.00334461 prot_G00683 [chloroplast] + 0.00747528 prot_G01167 [chloroplast] + 0.0106338 prot_G01359 [chloroplast] + 0.0254748 prot_G01565 [chloroplast] + 0.0118793 prot_G01575 [chloroplast] + 0.0033811 prot_G01577 [chloroplast] + 0.0170967 prot_G01588 [chloroplast] + 0.0144323 prot_P56761 [chloroplast] + 0.00342562 prot_P56779 [chloroplast] + 0.00150243 prot_P56781 [chloroplast] + 0.0025454 prot_P56782 [chloroplast] + 0.00239724 prot_P56790 [chloroplast] + 0.00163125 prot_P60129 [chloroplast] + 0.00139477 prot_P61839 [chloroplast] + 0.00161446 prot_P62095 [chloroplast] + 0.00152104 prot_P62100 [chloroplast] + 0.00138054 prot_P62109 [chloroplast] + 0.00172321 prot_P62113 [chloroplast] -> O2, oxygen [chloroplast] + 4 H+, proton [thylakoidLumen] + 2 Plastoquinol-9 [chloroplast]
   Genes: ATws_4_CG10180 and ATws_4_CG10240 and ATws_4_CG10590 and ATws_4_CG10720 and AtCg00070 and AtCg00080 and AtCg00220 and AtCg00270 and AtCg00300 and AtCg00550 and AtCg00560 and AtCg00570 and AtCg00580 and AtCg00690 and AtCg00700 and ATws_4_1G15590 and ATws_4_1G43070 and ATws_4_1G60760 and ATws_4_1G71530 and ATws_4_2G14110 and ATws_4_2G29430 and ATws_4_3G30190 and ATws_4_4G15270 and ATws_4_5G64980

530. photosystem II, EC 1.10.3.9
   2 H2O, water [chloroplast] + 4 H+, proton [chloroplast] + 4 Photon [chloroplast] + 2 Plastoquinone-9 [chloroplast] + 0.00851752 prot_G00051 [chloroplast] + 0.00847227 prot_G00218 [chloroplast] + 0.0043989 prot_G00343 [chloroplast] + 0.00585607 prot_G00358 [chloroplast] + 0.00354605 prot_G00440 [chloroplast] + 0.00411388 prot_G00501 [chloroplast] + 0.00334461 prot_G00683 [chloroplast] + 0.00747528 prot_G01167 [chloroplast] + 0.0106338 prot_G01359 [chloroplast] + 0.0118793 prot_G01554 [chloroplast] + 0.0033811 prot_G01577 [chloroplast] + 0.0170967 prot_G01588 [chloroplast] + 0.0254748 prot_G01667 [chloroplast] + 0.0144323 prot_P56761 [chloroplast] + 0.00342562 prot_P56779 [chloroplast] + 0.00150243 prot_P56781 [chloroplast] + 0.0025454 prot_P56782 [chloroplast] + 0.00239724 prot_P56790 [chloroplast] + 0.00163125 prot_P60129 [chloroplast] + 0.00139477 prot_P61839 [chloroplast] + 0.00161446 prot_P62095 [chloroplast] + 0.00152104 prot_P62100 [chloroplast] + 0.00138054 prot_P62109 [chloroplast] + 0.00172321 prot_P62113 [chloroplast] -> O2, oxygen [chloroplast] + 4 H+, proton [thylakoidLumen] + 2 Plastoquinol-9 [chloroplast]
   Genes: ATws_4_CG10110 and ATws_4_CG10290 and ATws_4_CG10590 and ATws_4_CG10720 and AtCg00070 and AtCg00080 and AtCg00220 and AtCg00270 and AtCg00300 and AtCg00550 and AtCg00560 and AtCg00570 and AtCg00580 and AtCg00690 and AtCg00700 and ATws_4_1G15590 and ATws_4_1G43070 and ATws_4_1G60760 and ATws_4_1G71530 and ATws_4_2G14110 and ATws_4_2G29430 and ATws_4_3G30190 and ATws_4_4G15270 and ATws_4_5G64980

531. photosystem II, EC 1.10.3.9
   2 H2O, water [chloroplast] + 4 H+, proton [chloroplast] + 4 Photon [chloroplast] + 2 Plastoquinone-9 [chloroplast] + 0.00851752 prot_G00051 [chloroplast] + 0.00847227 prot_G00218 [chloroplast] + 0.0043989 prot_G00343 [chloroplast] + 0.00585607 prot_G00358 [chloroplast] + 0.00354605 prot_G00440 [chloroplast] + 0.00411388 prot_G00501 [chloroplast] + 0.00334461 prot_G00683 [chloroplast] + 0.00747528 prot_G01167 [chloroplast] + 0.0106338 prot_G01359 [chloroplast] + 0.0254748 prot_G01565 [chloroplast] + 0.0170967 prot_G01574 [chloroplast] + 0.0033811 prot_G01577 [chloroplast] + 0.0118793 prot_G01611 [chloroplast] + 0.0144323 prot_P56761 [chloroplast] + 0.00342562 prot_P56779 [chloroplast] + 0.00150243 prot_P56781 [chloroplast] + 0.0025454 prot_P56782 [chloroplast] + 0.00239724 prot_P56790 [chloroplast] + 0.00163125 prot_P60129 [chloroplast] + 0.00139477 prot_P61839 [chloroplast] + 0.00161446 prot_P62095 [chloroplast] + 0.00152104 prot_P62100 [chloroplast] + 0.00138054 prot_P62109 [chloroplast] + 0.00172321 prot_P62113 [chloroplast] -> O2, oxygen [chloroplast] + 4 H+, proton [thylakoidLumen] + 2 Plastoquinol-9 [chloroplast]
   Genes: ATws_4_CG10030 and ATws_4_CG10240 and ATws_4_CG10710 and ATws_4_CG10720 and AtCg00070 and AtCg00080 and AtCg00220 and AtCg00270 and AtCg00300 and AtCg00550 and AtCg00560 and AtCg00570 and AtCg00580 and AtCg00690 and AtCg00700 and ATws_4_1G15590 and ATws_4_1G43070 and ATws_4_1G60760 and ATws_4_1G71530 and ATws_4_2G14110 and ATws_4_2G29430 and ATws_4_3G30190 and ATws_4_4G15270 and ATws_4_5G64980

532. photosystem II, EC 1.10.3.9
   2 H2O, water [chloroplast] + 4 H+, proton [chloroplast] + 4 Photon [chloroplast] + 2 Plastoquinone-9 [chloroplast] + 0.00851752 prot_G00051 [chloroplast] + 0.00847227 prot_G00218 [chloroplast] + 0.0043989 prot_G00343 [chloroplast] + 0.00585607 prot_G00358 [chloroplast] + 0.00354605 prot_G00440 [chloroplast] + 0.00411388 prot_G00501 [chloroplast] + 0.00334461 prot_G00683 [chloroplast] + 0.00721216 prot_G00953 [chloroplast] + 0.0106338 prot_G01359 [chloroplast] + 0.0254748 prot_G01565 [chloroplast] + 0.0170967 prot_G01574 [chloroplast] + 0.0033811 prot_G01577 [chloroplast] + 0.0118793 prot_G01581 [chloroplast] + 0.0144323 prot_P56761 [chloroplast] + 0.00342562 prot_P56779 [chloroplast] + 0.00150243 prot_P56781 [chloroplast] + 0.0025454 prot_P56782 [chloroplast] + 0.00239724 prot_P56790 [chloroplast] + 0.00163125 prot_P60129 [chloroplast] + 0.00139477 prot_P61839 [chloroplast] + 0.00161446 prot_P62095 [chloroplast] + 0.00152104 prot_P62100 [chloroplast] + 0.00138054 prot_P62109 [chloroplast] + 0.00172321 prot_P62113 [chloroplast] -> O2, oxygen [chloroplast] + 4 H+, proton [thylakoidLumen] + 2 Plastoquinol-9 [chloroplast]
   Genes: ATws_4_CG10240 and ATws_4_CG10710 and ATws_4_CG10720 and ATws_4_CG11260 and AtCg00070 and AtCg00080 and AtCg00220 and AtCg00270 and AtCg00300 and AtCg00550 and AtCg00560 and AtCg00570 and AtCg00580 and AtCg00690 and AtCg00700 and ATws_4_1G15590 and ATws_4_1G43070 and ATws_4_1G60760 and ATws_4_1G71530 and ATws_4_2G14110 and ATws_4_2G29430 and ATws_4_3G30190 and ATws_4_4G28450 and ATws_4_5G64980

533. photosystem II, EC 1.10.3.9
   2 H2O, water [chloroplast] + 4 H+, proton [chloroplast] + 4 Photon [chloroplast] + 2 Plastoquinone-9 [chloroplast] + 0.00851752 prot_G00051 [chloroplast] + 0.00847227 prot_G00218 [chloroplast] + 0.0043989 prot_G00343 [chloroplast] + 0.00585607 prot_G00358 [chloroplast] + 0.00354605 prot_G00440 [chloroplast] + 0.00411388 prot_G00501 [chloroplast] + 0.00334461 prot_G00683 [chloroplast] + 0.00747528 prot_G01167 [chloroplast] + 0.0106338 prot_G01359 [chloroplast] + 0.0254748 prot_G01565 [chloroplast] + 0.0170967 prot_G01588 [chloroplast] + 0.0118793 prot_G01611 [chloroplast] + 0.0033811 prot_G01625 [chloroplast] + 0.0144323 prot_P56761 [chloroplast] + 0.00342562 prot_P56779 [chloroplast] + 0.00150243 prot_P56781 [chloroplast] + 0.0025454 prot_P56782 [chloroplast] + 0.00239724 prot_P56790 [chloroplast] + 0.00163125 prot_P60129 [chloroplast] + 0.00139477 prot_P61839 [chloroplast] + 0.00161446 prot_P62095 [chloroplast] + 0.00152104 prot_P62100 [chloroplast] + 0.00138054 prot_P62109 [chloroplast] + 0.00172321 prot_P62113 [chloroplast] -> O2, oxygen [chloroplast] + 4 H+, proton [thylakoidLumen] + 2 Plastoquinol-9 [chloroplast]
   Genes: ATws_4_CG10030 and ATws_4_CG10240 and ATws_4_CG10590 and ATws_4_CG10830 and AtCg00070 and AtCg00080 and AtCg00220 and AtCg00270 and AtCg00300 and AtCg00550 and AtCg00560 and AtCg00570 and AtCg00580 and AtCg00690 and AtCg00700 and ATws_4_1G15590 and ATws_4_1G43070 and ATws_4_1G60760 and ATws_4_1G71530 and ATws_4_2G14110 and ATws_4_2G29430 and ATws_4_3G30190 and ATws_4_4G15270 and ATws_4_5G64980

534. photosystem II, EC 1.10.3.9
   2 H2O, water [chloroplast] + 4 H+, proton [chloroplast] + 4 Photon [chloroplast] + 2 Plastoquinone-9 [chloroplast] + 0.00851752 prot_G00051 [chloroplast] + 0.00847227 prot_G00218 [chloroplast] + 0.0043989 prot_G00343 [chloroplast] + 0.00585607 prot_G00358 [chloroplast] + 0.00354605 prot_G00440 [chloroplast] + 0.00411388 prot_G00501 [chloroplast] + 0.00334461 prot_G00683 [chloroplast] + 0.00747528 prot_G01167 [chloroplast] + 0.0106338 prot_G01359 [chloroplast] + 0.0118793 prot_G01554 [chloroplast] + 0.0254748 prot_G01565 [chloroplast] + 0.0033811 prot_G01577 [chloroplast] + 0.0170967 prot_G01588 [chloroplast] + 0.0144323 prot_P56761 [chloroplast] + 0.00342562 prot_P56779 [chloroplast] + 0.00150243 prot_P56781 [chloroplast] + 0.0025454 prot_P56782 [chloroplast] + 0.00239724 prot_P56790 [chloroplast] + 0.00163125 prot_P60129 [chloroplast] + 0.00139477 prot_P61839 [chloroplast] + 0.00161446 prot_P62095 [chloroplast] + 0.00152104 prot_P62100 [chloroplast] + 0.00138054 prot_P62109 [chloroplast] + 0.00172321 prot_P62113 [chloroplast] -> O2, oxygen [chloroplast] + 4 H+, proton [thylakoidLumen] + 2 Plastoquinol-9 [chloroplast]
   Genes: ATws_4_CG10110 and ATws_4_CG10240 and ATws_4_CG10590 and ATws_4_CG10720 and AtCg00070 and AtCg00080 and AtCg00220 and AtCg00270 and AtCg00300 and AtCg00550 and AtCg00560 and AtCg00570 and AtCg00580 and AtCg00690 and AtCg00700 and ATws_4_1G15590 and ATws_4_1G43070 and ATws_4_1G60760 and ATws_4_1G71530 and ATws_4_2G14110 and ATws_4_2G29430 and ATws_4_3G30190 and ATws_4_4G15270 and ATws_4_5G64980